A KEGG organism pathway
Organism: Campylobacter fetus subsp. testudinum pet-3 (Prokaryotes > Bacteria > Campylobacterota > Campylobacter) (part 2 of 5)
Genes are placed on KEGG's reference pathway by orthology. The organism may not use every step.

[Reaction sequence 11]
3. Isocitrate <=> 2-Oxoglutarate. Isocitrate + NADP+ <=> Oxalosuccinate + NADPH + H+ (R01899, EC 1.1.1.42). Catalysed by isocitrate dehydrogenase: CR44_04605. Then: Oxalosuccinate <=> 2-Oxoglutarate + CO2 (R00268, EC 1.1.1.42). Catalysed by isocitrate dehydrogenase: CR44_04605. Alternatively: Isocitrate + NADP+ <=> 2-Oxoglutarate + CO2 + NADPH + H+ (R00267, EC 1.1.1.42). Catalysed by isocitrate dehydrogenase: CR44_04605.

[Reaction sequence 12]
1. D-Fructose 6-phosphate <=> D-Glucosamine 6-phosphate. L-Glutamine + D-Fructose 6-phosphate <=> L-Glutamate + D-Glucosamine 6-phosphate (R00768, EC 2.6.1.16). Catalysed by glutamine---fructose-6-phosphate transaminase (isomerizing): CR44_03005.
2. D-Glucosamine 6-phosphate <=> alpha-D-Glucosamine 1-phosphate. alpha-D-Glucosamine 1-phosphate <=> D-Glucosamine 6-phosphate (R02060, EC 5.4.2.10). Catalysed by phosphoglucosamine mutase: glmM (CR44_08440).
3. alpha-D-Glucosamine 1-phosphate <=> N-Acetyl-alpha-D-glucosamine 1-phosphate. Acetyl-CoA + alpha-D-Glucosamine 1-phosphate <=> CoA + N-Acetyl-alpha-D-glucosamine 1-phosphate (R05332, EC 2.3.1.157). Catalysed by bifunctional UDP-N-acetylglucosamine pyrophosphorylase / glucosamine-1-phosphate N-acetyltransferase: glmU (CR44_03775).
4. N-Acetyl-alpha-D-glucosamine 1-phosphate <=> UDP-N-acetyl-alpha-D-glucosamine. UTP + N-Acetyl-alpha-D-glucosamine 1-phosphate <=> Diphosphate + UDP-N-acetyl-alpha-D-glucosamine (R00416, EC 2.7.7.23). Catalysed by bifunctional UDP-N-acetylglucosamine pyrophosphorylase / glucosamine-1-phosphate N-acetyltransferase: glmU.
5. UDP-N-acetyl-alpha-D-glucosamine <=> UDP-N-acetyl-3-(1-carboxyvinyl)-D-glucosamine. Phosphoenolpyruvate + UDP-N-acetyl-alpha-D-glucosamine <=> UDP-N-acetyl-3-(1-carboxyvinyl)-D-glucosamine + Orthophosphate (R00660, EC 2.5.1.7). Catalysed by UDP-N-acetylglucosamine 1-carboxyvinyltransferase: CR44_04495.
6. UDP-N-acetyl-3-(1-carboxyvinyl)-D-glucosamine <=> UDP-N-acetylmuramate. UDP-N-acetylmuramate + NAD+ <=> UDP-N-acetyl-3-(1-carboxyvinyl)-D-glucosamine + NADH + H+ (R03191, EC 1.3.1.98). Catalysed by UDP-N-acetylmuramate dehydrogenase: murB (CR44_01080). Alternatively: UDP-N-acetylmuramate + NADP+ <=> UDP-N-acetyl-3-(1-carboxyvinyl)-D-glucosamine + NADPH + H+ (R03192, EC 1.3.1.98). Catalysed by UDP-N-acetylmuramate dehydrogenase: murB.

[Reaction sequence 13]
1. Chorismate <=> Anthranilate. Chorismate + Ammonia <=> Anthranilate + Pyruvate + H2O (R00985, EC 4.1.3.27). Catalysed by anthranilate synthase component I: CR44_01805; anthranilate synthase/phosphoribosyltransferase: CR44_01810. Alternatively: Chorismate + L-Glutamine <=> Anthranilate + Pyruvate + L-Glutamate (R00986, EC 4.1.3.27). Catalysed by anthranilate synthase component I: CR44_01805; anthranilate synthase/phosphoribosyltransferase: CR44_01810.
2. Anthranilate <=> N-(5-Phospho-D-ribosyl)anthranilate. N-(5-Phospho-D-ribosyl)anthranilate + Diphosphate <=> Anthranilate + 5-Phospho-alpha-D-ribose 1-diphosphate (R01073, EC 2.4.2.18). Catalysed by anthranilate synthase/phosphoribosyltransferase: CR44_01810.
3. N-(5-Phospho-D-ribosyl)anthranilate <=> 1-(2-Carboxyphenylamino)-1-deoxy-D-ribulose 5-phosphate (R03509, EC 5.3.1.24). Catalysed by phosphoribosylanthranilate isomerase: CR44_01815.
4. 1-(2-Carboxyphenylamino)-1-deoxy-D-ribulose 5-phosphate <=> Indoleglycerol phosphate. 1-(2-Carboxyphenylamino)-1-deoxy-D-ribulose 5-phosphate <=> Indoleglycerol phosphate + CO2 + H2O (R03508, EC 4.1.1.48). Catalysed by indole-3-glycerol phosphate synthase: CR44_03270.
5. Indoleglycerol phosphate <=> L-Tryptophan. L-Serine + Indoleglycerol phosphate <=> L-Tryptophan + D-Glyceraldehyde 3-phosphate + H2O (R02722, EC 4.2.1.20). Catalysed by tryptophan synthase alpha chain: CR44_01825; tryptophan synthase beta chain: CR44_01820.

[Reaction sequence 14]
1. L-Aspartate <=> 4-Phospho-L-aspartate. Reaction R00480 (CR44_05560), as in step 1 of reaction sequence 4.
2. 4-Phospho-L-aspartate <=> L-Aspartate 4-semialdehyde. Reaction R02291 (CR44_07205), as in step 2 of reaction sequence 4.
3. L-Aspartate 4-semialdehyde <=> L-Homoserine. L-Homoserine + NAD+ <=> L-Aspartate 4-semialdehyde + NADH + H+ (R01773, EC 1.1.1.3). Catalysed by homoserine dehydrogenase: CR44_01505. Alternatively: L-Homoserine + NADP+ <=> L-Aspartate 4-semialdehyde + NADPH + H+ (R01775, EC 1.1.1.3). Catalysed by homoserine dehydrogenase: CR44_01505.
4. L-Homoserine <=> O-Phospho-L-homoserine. ATP + L-Homoserine <=> ADP + O-Phospho-L-homoserine (R01771, EC 2.7.1.39). Catalysed by homoserine kinase: CR44_07380.
5. O-Phospho-L-homoserine <=> L-Threonine. O-Phospho-L-homoserine + H2O <=> L-Threonine + Orthophosphate (R01466, EC 4.2.3.1). Catalysed by threonine synthase: CR44_05400.

[Reaction sequence 15]
1. L-Glutamate <=> N-Acetyl-L-glutamate. Acetyl-CoA + L-Glutamate <=> CoA + N-Acetyl-L-glutamate (R00259, EC 2.3.1.1). Catalysed by amino-acid N-acetyltransferase: CR44_05910; glutamate N-acetyltransferase / amino-acid N-acetyltransferase: CR44_04895.
2. N-Acetyl-L-glutamate <=> N-Acetyl-L-glutamate 5-phosphate. ATP + N-Acetyl-L-glutamate <=> ADP + N-Acetyl-L-glutamate 5-phosphate (R02649, EC 2.7.2.8). Catalysed by acetylglutamate kinase: CR44_05395.
3. N-Acetyl-L-glutamate 5-phosphate <=> N-Acetyl-L-glutamate 5-semialdehyde. N-Acetyl-L-glutamate 5-semialdehyde + Orthophosphate + NADP+ <=> N-Acetyl-L-glutamate 5-phosphate + NADPH + H+ (R03443, EC 1.2.1.38). Catalysed by N-acetyl-gamma-glutamyl-phosphate reductase: CR44_01695.
4. N-Acetyl-L-glutamate 5-semialdehyde <=> N-Acetylornithine. N-Acetylornithine + 2-Oxoglutarate <=> N-Acetyl-L-glutamate 5-semialdehyde + L-Glutamate (R02283, EC 2.6.1.11). Catalysed by acetylornithine/N-succinyldiaminopimelate aminotransferase: CR44_04665.
5. N-Acetylornithine <=> L-Ornithine. N-Acetylornithine + L-Glutamate <=> L-Ornithine + N-Acetyl-L-glutamate (R02282, EC 2.3.1.35). Catalysed by glutamate N-acetyltransferase / amino-acid N-acetyltransferase: CR44_04895.

[Reaction sequence 16]
1. IMP <=> Xanthosine 5'-phosphate. IMP + NAD+ + H2O <=> Xanthosine 5'-phosphate + NADH + H+ (R01130, EC 1.1.1.205). Catalysed by IMP dehydrogenase: CR44_03130.
2. Xanthosine 5'-phosphate <=> GMP. ATP + Xanthosine 5'-phosphate + Ammonia <=> AMP + Diphosphate + GMP (R01230, EC 6.3.5.2). Catalysed by GMP synthase (glutamine-hydrolysing): guaA (CR44_06265). Alternatively: ATP + Xanthosine 5'-phosphate + L-Glutamine + H2O <=> AMP + Diphosphate + GMP + L-Glutamate (R01231, EC 6.3.5.2). Catalysed by GMP synthase (glutamine-hydrolysing): guaA.
3. GMP <=> GDP. ATP + GMP <=> ADP + GDP (R00332, EC 2.7.4.8). Catalysed by guanylate kinase: CR44_07085.
4. GDP <=> GTP. ATP + GDP <=> ADP + GTP (R00330, EC 2.7.4.6). Catalysed by nucleoside-diphosphate kinase: CR44_01210.

[Reaction sequence 17]
1. UMP <=> UDP. ATP + UMP <=> ADP + UDP (R00158, EC 2.7.4.22). Catalysed by uridylate kinase: CR44_06025.
2. UDP <=> UTP. ATP + UDP <=> ADP + UTP (R00156, EC 2.7.4.6). Catalysed by nucleoside-diphosphate kinase: CR44_01210.
3. UTP <=> CTP. ATP + UTP + Ammonia <=> ADP + Orthophosphate + CTP (R00571, EC 6.3.4.2). Catalysed by CTP synthase: CR44_08625. Alternatively: ATP + UTP + L-Glutamine + H2O <=> ADP + Orthophosphate + CTP + L-Glutamate (R00573, EC 6.3.4.2). Catalysed by CTP synthase: CR44_08625.
4. CTP <=> CDP. ATP + CDP <=> ADP + CTP (R00570, EC 2.7.4.6). Catalysed by nucleoside-diphosphate kinase: CR44_01210.

[Reaction sequence 18]
1. Sedoheptulose 7-phosphate <=> D-glycero-beta-D-manno-Heptose 7-phosphate (R05645, EC 5.3.1.28). Catalysed by D-sedoheptulose 7-phosphate isomerase: CR44_06955.
2. D-glycero-beta-D-manno-Heptose 7-phosphate <=> D-glycero-beta-D-manno-Heptose 1,7-bisphosphate. ATP + D-glycero-beta-D-manno-Heptose 7-phosphate <=> ADP + D-glycero-beta-D-manno-Heptose 1,7-bisphosphate (R05646, EC 2.7.1.167). Catalysed by D-beta-D-heptose 7-phosphate kinase / D-beta-D-heptose 1-phosphate adenosyltransferase: CR44_06960.
3. D-glycero-beta-D-manno-Heptose 1,7-bisphosphate <=> D-glycero-beta-D-manno-Heptose 1-phosphate. D-glycero-beta-D-manno-Heptose 1,7-bisphosphate + H2O <=> D-glycero-beta-D-manno-Heptose 1-phosphate + Orthophosphate (R05647, EC 3.1.3.82). Catalysed by D-glycero-D-manno-heptose 1,7-bisphosphate phosphatase: CR44_06970.
4. D-glycero-beta-D-manno-Heptose 1-phosphate <=> ADP-D-glycero-beta-D-manno-heptose. ATP + D-glycero-beta-D-manno-Heptose 1-phosphate <=> Diphosphate + ADP-D-glycero-beta-D-manno-heptose (R05644, EC 2.7.7.70). Catalysed by D-beta-D-heptose 7-phosphate kinase / D-beta-D-heptose 1-phosphate adenosyltransferase: CR44_06960.
5. ADP-D-glycero-beta-D-manno-heptose <=> ADP-L-glycero-beta-D-manno-heptose (R05176, EC 5.1.3.20). Catalysed by ADP-L-glycero-D-manno-heptose 6-epimerase: CR44_06965.

[Reaction sequence 19]
1. D-Fructose 6-phosphate + D-Glyceraldehyde 3-phosphate <=> D-Erythrose 4-phosphate + D-Xylulose 5-phosphate (R01067, EC 2.2.1.1). Catalysed by transketolase: CR44_00360, CR44_07845, CR44_07850.
2. D-Erythrose 4-phosphate + D-Fructose 6-phosphate <=> Sedoheptulose 7-phosphate + D-Glyceraldehyde 3-phosphate. Sedoheptulose 7-phosphate + D-Glyceraldehyde 3-phosphate <=> D-Erythrose 4-phosphate + D-Fructose 6-phosphate (R08575, EC 2.2.1.2). Catalysed by transaldolase: CR44_01725.
3. Sedoheptulose 7-phosphate + D-Glyceraldehyde 3-phosphate <=> D-Ribose 5-phosphate + D-Xylulose 5-phosphate (R01641, EC 2.2.1.1). Catalysed by transketolase: CR44_00360, CR44_07845, CR44_07850.
4. D-Xylulose 5-phosphate <=> D-Ribulose 5-phosphate. D-Ribulose 5-phosphate <=> D-Xylulose 5-phosphate (R01529, EC 5.1.3.1). Catalysed by ribulose-phosphate 3-epimerase: CR44_04380.
5. D-Ribulose 5-phosphate <=> D-Ribose 5-phosphate. D-Ribose 5-phosphate <=> D-Ribulose 5-phosphate (R01056, EC 5.3.1.6). Catalysed by ribose 5-phosphate isomerase B: CR44_05840.

[Reaction sequence 20]
1. Pantothenate <=> D-4'-Phosphopantothenate. ATP + Pantothenate <=> ADP + D-4'-Phosphopantothenate (R03018, EC 2.7.1.33). Catalysed by type III pantothenate kinase: CR44_05735.
2. D-4'-Phosphopantothenate <=> (R)-4'-Phosphopantothenoyl-L-cysteine. CTP + D-4'-Phosphopantothenate + L-Cysteine <=> CMP + Diphosphate + (R)-4'-Phosphopantothenoyl-L-cysteine (R04231, EC 6.3.2.5). Catalysed by phosphopantothenoylcysteine decarboxylase / phosphopantothenate---cysteine ligase: CR44_03770.
3. (R)-4'-Phosphopantothenoyl-L-cysteine <=> Pantetheine 4'-phosphate. (R)-4'-Phosphopantothenoyl-L-cysteine <=> Pantetheine 4'-phosphate + CO2 (R03269, EC 4.1.1.36). Catalysed by phosphopantothenoylcysteine decarboxylase / phosphopantothenate---cysteine ligase: CR44_03770.
4. Pantetheine 4'-phosphate <=> Dephospho-CoA. ATP + Pantetheine 4'-phosphate <=> Diphosphate + Dephospho-CoA (R03035, EC 2.7.7.3). Catalysed by pantetheine-phosphate adenylyltransferase: CR44_04515.
5. Dephospho-CoA <=> CoA. ATP + Dephospho-CoA <=> ADP + CoA (R00130, EC 2.7.1.24). Catalysed by dephospho-CoA kinase: CR44_08705.

[Reaction sequence 21]
1. Pimeloyl-[acyl-carrier protein] <=> 8-Amino-7-oxononanoate. Pimeloyl-[acyl-carrier protein] + L-Alanine <=> 8-Amino-7-oxononanoate + Acyl-carrier protein + CO2 (R10124, EC 2.3.1.47). Catalysed by 8-amino-7-oxononanoate synthase: CR44_00470.
2. New starting compound: Pimeloyl-CoA <=> 8-Amino-7-oxononanoate. Pimeloyl-CoA + L-Alanine <=> 8-Amino-7-oxononanoate + CoA + CO2 (R03210, EC 2.3.1.47). Catalysed by 8-amino-7-oxononanoate synthase: CR44_00470.
3. 8-Amino-7-oxononanoate <=> 7,8-Diaminononanoate. S-Adenosyl-L-methionine + 8-Amino-7-oxononanoate <=> S-Adenosyl-4-methylthio-2-oxobutanoate + 7,8-Diaminononanoate (R03231, EC 2.6.1.62). Catalysed by adenosylmethionine---8-amino-7-oxononanoate aminotransferase: CR44_02625.
4. 7,8-Diaminononanoate <=> Dethiobiotin. ATP + 7,8-Diaminononanoate + CO2 <=> ADP + Orthophosphate + Dethiobiotin (R03182, EC 6.3.3.3). Catalysed by dethiobiotin synthetase: CR44_00455.
5. Dethiobiotin <=> Biotin. Dethiobiotin + Sulfur donor + 2 S-Adenosyl-L-methionine + 2 e- + 2 H+ <=> Biotin + 2 L-Methionine + 2 5'-Deoxyadenosine (R01078, EC 2.8.1.6). Catalysed by biotin synthase: CR44_00940.

[Reaction sequence 22]
1. GTP <=> (8S)-3',8-Cyclo-7,8-dihydroguanosine 5'-triphosphate. GTP + S-Adenosyl-L-methionine + Reduced acceptor <=> (8S)-3',8-Cyclo-7,8-dihydroguanosine 5'-triphosphate + 5'-Deoxyadenosine + L-Methionine + Acceptor (R09394, EC 4.1.99.22). Catalysed by GTP 3',8-cyclase: CR44_01150.
2. (8S)-3',8-Cyclo-7,8-dihydroguanosine 5'-triphosphate <=> Precursor Z. (8S)-3',8-Cyclo-7,8-dihydroguanosine 5'-triphosphate + H2O <=> Precursor Z + Diphosphate (R11372, EC 4.6.1.17). Catalysed by cyclic pyranopterin monophosphate synthase: CR44_00750.
3. Precursor Z <=> Molybdopterin. Precursor Z + 2 Thiocarboxy-[sulfur-carrier protein] <=> Molybdopterin + 2 Sulfur-carrier protein (R09395, EC 2.8.1.12). Catalysed by molybdopterin synthase catalytic subunit: CR44_01020.
4. Molybdopterin <=> Adenylated molybdopterin. ATP + Molybdopterin <=> Diphosphate + Adenylated molybdopterin (R09726, EC 2.7.7.75). Catalysed by molybdopterin adenylyltransferase: CR44_04345.
5. Adenylated molybdopterin <=> Molybdoenzyme molybdenum cofactor. Adenylated molybdopterin + Molybdate <=> Molybdoenzyme molybdenum cofactor + AMP + H2O (R09735, EC 2.10.1.1). Catalysed by molybdopterin molybdotransferase: CR44_01005, CR44_04500.

[Reaction sequence 23]
1. Chorismate <=> 3-[(1-Carboxyvinyl)oxy]benzoate. Chorismate <=> 3-[(1-Carboxyvinyl)oxy]benzoate + H2O (R10666, EC 4.2.1.151). Catalysed by chorismate dehydratase: CR44_07685.
2. 3-[(1-Carboxyvinyl)oxy]benzoate <=> 6-Amino-6-deoxyfutalosine. S-Adenosyl-L-methionine + 3-[(1-Carboxyvinyl)oxy]benzoate + H2O <=> 6-Amino-6-deoxyfutalosine + L-Methionine + HCO3- (R10667, EC 2.5.1.120). Catalysed by aminodeoxyfutalosine synthase: CR44_02995.
3. 6-Amino-6-deoxyfutalosine <=> Dehypoxanthine futalosine. 6-Amino-6-deoxyfutalosine + H2O <=> Dehypoxanthine futalosine + Adenine (R10668, EC 3.2.2.30). Catalysed by adenosylhomocysteine/aminodeoxyfutalosine nucleosidase: CR44_07475.
4. Dehypoxanthine futalosine <=> Cyclic dehypoxanthine futalosine. Dehypoxanthine futalosine + S-Adenosyl-L-methionine <=> Cyclic dehypoxanthine futalosine + 5'-Deoxyadenosine + L-Methionine (R08588, EC 1.21.98.1). Catalysed by cyclic dehypoxanthinyl futalosine synthase: CR44_04045.
5. Cyclic dehypoxanthine futalosine <=> 1,4-Dihydroxy-6-naphthoate. Cyclic dehypoxanthine futalosine <=> 1,4-Dihydroxy-6-naphthoate + Glycerone (R08589, EC 4.1.99.29). Catalysed by 5,8-dihydroxy-2-naphthoate synthase: CR44_01070.

[Reaction sequence 24]
1. IMP <=> N6-(1,2-Dicarboxyethyl)-AMP. GTP + IMP + L-Aspartate <=> GDP + Orthophosphate + N6-(1,2-Dicarboxyethyl)-AMP (R01135, EC 6.3.4.4). Catalysed by adenylosuccinate synthase: CR44_01905.
2. N6-(1,2-Dicarboxyethyl)-AMP <=> AMP. N6-(1,2-Dicarboxyethyl)-AMP <=> Fumarate + AMP (R01083, EC 4.3.2.2). Catalysed by adenylosuccinate lyase: CR44_08930.
3. AMP <=> ADP. ATP + AMP <=> 2 ADP (R00127, EC 2.7.4.3). Catalysed by adenylate kinase: CR44_05975.
4. ADP <=> ATP. ATP + NDP <=> ADP + Nucleoside triphosphate (R00331, EC 2.7.4.6). Catalysed by nucleoside-diphosphate kinase: CR44_01210.

[Reaction sequence 25]
1. D-Ribulose 5-phosphate <=> D-Arabinose 5-phosphate. D-Arabinose 5-phosphate <=> D-Ribulose 5-phosphate (R01530, EC 5.3.1.13). Catalysed by arabinose-5-phosphate isomerase: CR44_08880.
2. D-Arabinose 5-phosphate <=> 3-Deoxy-D-manno-octulosonate 8-phosphate. 3-Deoxy-D-manno-octulosonate 8-phosphate + Orthophosphate <=> Phosphoenolpyruvate + D-Arabinose 5-phosphate + H2O (R03254, EC 2.5.1.55). Catalysed by 2-dehydro-3-deoxyphosphooctonate aldolase (KDO 8-P synthase): CR44_06590.
3. 3-Deoxy-D-manno-octulosonate 8-phosphate <=> 3-Deoxy-D-manno-octulosonate. 3-Deoxy-D-manno-octulosonate 8-phosphate + H2O <=> 3-Deoxy-D-manno-octulosonate + Orthophosphate (R03350, EC 3.1.3.45). Catalysed by 3-deoxy-D-manno-octulosonate 8-phosphate phosphatase (KDO 8-P phosphatase): CR44_05930.
4. 3-Deoxy-D-manno-octulosonate <=> CMP-3-deoxy-D-manno-octulosonate. CTP + 3-Deoxy-D-manno-octulosonate <=> Diphosphate + CMP-3-deoxy-D-manno-octulosonate (R03351, EC 2.7.7.38). Catalysed by 3-deoxy-manno-octulosonate cytidylyltransferase (CMP-KDO synthetase): CR44_05405.

[Reaction sequence 26]
1. 3-Methyl-2-oxobutanoic acid + Acetyl-CoA <=> alpha-Isopropylmalate. alpha-Isopropylmalate + CoA <=> Acetyl-CoA + 3-Methyl-2-oxobutanoic acid + H2O (R01213, EC 2.3.3.13). Catalysed by 2-isopropylmalate synthase: CR44_03465, CR44_06625.
2. alpha-Isopropylmalate => (2R,3S)-3-Isopropylmalate. alpha-Isopropylmalate <=> 2-Isopropylmaleate + H2O (R03968, EC 4.2.1.33). Catalysed by 3-isopropylmalate/(R)-2-methylmalate dehydratase large subunit: CR44_01035; 3-isopropylmalate/(R)-2-methylmalate dehydratase small subunit: CR44_05080. Then: (2R,3S)-3-Isopropylmalate <=> 2-Isopropylmaleate + H2O (R04001, EC 4.2.1.33). Catalysed by 3-isopropylmalate/(R)-2-methylmalate dehydratase large subunit: CR44_01035; 3-isopropylmalate/(R)-2-methylmalate dehydratase small subunit: CR44_05080.
3. (2R,3S)-3-Isopropylmalate <=> 4-Methyl-2-oxopentanoate. (2R,3S)-3-Isopropylmalate + NAD+ <=> (2S)-2-Isopropyl-3-oxosuccinate + NADH + H+ (R04426, EC 1.1.1.85). Catalysed by 3-isopropylmalate dehydrogenase: CR44_05075. Then: 4-Methyl-2-oxopentanoate + CO2 <=> (2S)-2-Isopropyl-3-oxosuccinate (R01652). Non-enzymatic.

[Reaction sequence 27 (genes listed for only part of it)]
1. Acetyl-CoA <=> Malonyl-CoA. ATP + Acetyl-CoA + HCO3- <=> ADP + Orthophosphate + Malonyl-CoA (R00742, EC 6.4.1.2). Catalysed by acetyl-CoA carboxylase, biotin carboxylase subunit: CR44_07715; acetyl-CoA carboxylase carboxyl transferase subunit alpha: CR44_06720; acetyl-CoA carboxylase carboxyl transferase subunit beta: CR44_01300; acetyl-CoA carboxylase biotin carboxyl carrier protein: CR44_07720.
2. Malonyl-CoA <=> Malonyl-[acyl-carrier protein]. Malonyl-CoA + Acyl-carrier protein <=> CoA + Malonyl-[acyl-carrier protein] (R01626, EC 2.3.1.39). Catalysed by [acyl-carrier-protein] S-malonyltransferase: CR44_07480.
3. From the substrate of step 1: Acetyl-CoA <=> Acetyl-[acyl-carrier protein]. Reaction R01624. No gene is listed for this step.
4. Acetyl-[acyl-carrier protein] + Malonyl-[acyl-carrier protein] <=> Acetoacetyl-[acp]. Reaction R04355 (CR44_06715), as in step 1 of reaction sequence 1.
Alternative to steps 3-4: Acetyl-CoA + Malonyl-[acyl-carrier protein] <=> Acetoacetyl-[acp]. Acetyl-CoA + Malonyl-[acyl-carrier protein] <=> Acetoacetyl-[acp] + CoA + CO2 (R10707, EC 2.3.1.180). Catalysed by 3-oxoacyl-[acyl-carrier-protein] synthase III: CR44_01230.

[Reaction sequence 28]
1. 3-Phospho-D-glycerate <=> 3-Phosphonooxypyruvate. 3-Phospho-D-glycerate + NAD+ <=> 3-Phosphonooxypyruvate + NADH + H+ (R01513, EC 1.1.1.95). Catalysed by D-3-phosphoglycerate dehydrogenase / 2-oxoglutarate reductase: CR44_06185.
2. 3-Phosphonooxypyruvate <=> O-Phospho-L-serine. O-Phospho-L-serine + 2-Oxoglutarate <=> 3-Phosphonooxypyruvate + L-Glutamate (R04173, EC 2.6.1.52). Catalysed by phosphoserine aminotransferase: CR44_01315.
3. O-Phospho-L-serine <=> L-Serine. O-Phospho-L-serine + H2O <=> L-Serine + Orthophosphate (R00582, EC 3.1.3.3). Catalysed by phosphoserine phosphatase: CR44_01720.

[Reaction sequence 29]
1. L-Glutamate <=> L-Glutamyl 5-phosphate. ATP + L-Glutamate <=> ADP + L-Glutamyl 5-phosphate (R00239, EC 2.7.2.11). Catalysed by glutamate 5-kinase: CR44_07575.
2. L-Glutamyl 5-phosphate <=> L-Glutamate 5-semialdehyde. L-Glutamate 5-semialdehyde + Orthophosphate + NADP+ <=> L-Glutamyl 5-phosphate + NADPH + H+ (R03313, EC 1.2.1.41). Catalysed by glutamate-5-semialdehyde dehydrogenase: proA (CR44_03240).
3. L-Glutamate 5-semialdehyde <=> (S)-1-Pyrroline-5-carboxylate. L-Glutamate 5-semialdehyde <=> (S)-1-Pyrroline-5-carboxylate + H2O (R03314). Non-enzymatic.
4. (S)-1-Pyrroline-5-carboxylate <=> L-Proline. L-Proline + NADP+ <=> (S)-1-Pyrroline-5-carboxylate + NADPH + H+ (R01251, EC 1.5.1.2). Catalysed by pyrroline-5-carboxylate reductase: CR44_07750.

[Reaction sequence 30]
1. Nitrate <=> Nitrite. Nitrite + Acceptor + H2O <=> Nitrate + Reduced acceptor (R00798, EC 1.7.99.-). Catalysed by nitrate reductase (cytochrome): CR44_05790; nitrate reductase (cytochrome), electron transfer subunit: CR44_05775. Alternatively: 2 Ferrocytochrome + Nitrate <=> 2 Ferricytochrome + Nitrite + H2O (R03071, EC 1.9.6.1). Catalysed by nitrate reductase (cytochrome): CR44_05790.
2. Nitrite <=> Ammonia. Ammonia + 2 H2O + 6 Ferricytochrome c <=> Nitrite + 6 Ferrocytochrome c + 6 H+ (R05712, EC 1.7.2.2). Catalysed by nitrite reductase (cytochrome c-552): CR44_06160; cytochrome c nitrite reductase small subunit: CR44_06155.

[Reaction sequence 31]
1. Phosphatidate <=> CDP-diacylglycerol. CTP + Phosphatidate <=> Diphosphate + CDP-diacylglycerol (R01799, EC 2.7.7.41). Catalysed by phosphatidate cytidylyltransferase: CR44_01100.
2. CDP-diacylglycerol <=> Phosphatidylserine. CDP-diacylglycerol + L-Serine <=> CMP + Phosphatidylserine (R01800, EC 2.7.8.8). Catalysed by CDP-diacylglycerol---serine O-phosphatidyltransferase: CR44_06630.
3. Phosphatidylserine <=> Phosphatidylethanolamine. Phosphatidylserine <=> Phosphatidylethanolamine + CO2 (R02055, EC 4.1.1.65). Catalysed by phosphatidylserine decarboxylase: CR44_05755, CR44_06635.

[Reaction sequence 32]
1. Carbamoyl phosphate + L-Ornithine <=> L-Citrulline. Carbamoyl phosphate + L-Ornithine <=> Orthophosphate + L-Citrulline (R01398, EC 2.1.3.3). Catalysed by ornithine carbamoyltransferase: CR44_07770.
2. L-Citrulline + L-Aspartate <=> N-(L-Arginino)succinate. ATP + L-Citrulline + L-Aspartate <=> AMP + Diphosphate + N-(L-Arginino)succinate (R01954, EC 6.3.4.5). Catalysed by argininosuccinate synthase: CR44_04265.
3. N-(L-Arginino)succinate <=> L-Arginine + Fumarate. N-(L-Arginino)succinate <=> Fumarate + L-Arginine (R01086, EC 4.3.2.1). Catalysed by argininosuccinate lyase: CR44_06415.

[Reaction sequence 33]
1. UDP-N-acetyl-alpha-D-glucosamine <=> UDP-2-acetamido-4-dehydro-2,6-dideoxyglucose. UDP-N-acetyl-alpha-D-glucosamine <=> UDP-2-acetamido-4-dehydro-2,6-dideoxyglucose + H2O (R10266, EC 4.2.1.135). Catalysed by UDP-N-acetylglucosamine 4,6-dehydratase: CR44_06670.
2. UDP-2-acetamido-4-dehydro-2,6-dideoxyglucose <=> UDP-2-acetamido-4-amino-2,4,6-trideoxy-alpha-D-glucose. UDP-2-acetamido-4-amino-2,4,6-trideoxy-alpha-D-glucose + 2-Oxoglutarate <=> UDP-2-acetamido-4-dehydro-2,6-dideoxyglucose + L-Glutamate (R04529, EC 2.6.1.34). Catalysed by UDP-N-acetylbacillosamine transaminase: CR44_06675.
3. UDP-2-acetamido-4-amino-2,4,6-trideoxy-alpha-D-glucose <=> UDP-N,N'-diacetylbacillosamine. UDP-2-acetamido-4-amino-2,4,6-trideoxy-alpha-D-glucose + Acetyl-CoA <=> UDP-N,N'-diacetylbacillosamine + CoA (R10099, EC 2.3.1.203). Catalysed by UDP-N-acetylbacillosamine N-acetyltransferase: CR44_06795.

[Reaction sequence 34]
1. L-Serine <=> O-Acetyl-L-serine. L-Serine + Acetyl-CoA <=> O-Acetyl-L-serine + CoA (R00586, EC 2.3.1.30). Catalysed by serine O-acetyltransferase: CR44_04535.
2. O-Acetyl-L-serine + Hydrogen sulfide <=> L-Cysteine. O-Acetyl-L-serine + Hydrogen sulfide <=> L-Cysteine + Acetate (R00897, EC 2.5.1.47). Catalysed by cysteine synthase: CR44_04645.

[Reaction sequence 35]
1. Acetyl-CoA <=> Acetyl phosphate. Acetyl-CoA + Orthophosphate <=> CoA + Acetyl phosphate (R00230, EC 2.3.1.8). Catalysed by phosphate acetyltransferase: CR44_04105.
2. Acetyl phosphate <=> Acetate. ATP + Acetate <=> ADP + Acetyl phosphate (R00315, EC 2.7.2.1). Catalysed by acetate kinase: CR44_04100.

[Reaction sequence 36]
1. L-Proline <=> (S)-1-Pyrroline-5-carboxylate. L-Proline + Quinone <=> (S)-1-Pyrroline-5-carboxylate + Hydroquinone (R01253, EC 1.5.5.2). Catalysed by RHH-type transcriptional regulator, proline utilization regulon repressor / proline dehydrogenase / delta 1-pyrroline-5-carboxylate dehydrogenase: CR44_06145.
2. (S)-1-Pyrroline-5-carboxylate <=> L-Glutamate 5-semialdehyde. L-Glutamate 5-semialdehyde <=> (S)-1-Pyrroline-5-carboxylate + H2O (R03314). Non-enzymatic.
3. L-Glutamate 5-semialdehyde <=> L-Glutamate. L-Glutamate 5-semialdehyde + NADP+ + H2O <=> L-Glutamate + NADPH + H+ (R13148, EC 1.2.1.88). Catalysed by RHH-type transcriptional regulator, proline utilization regulon repressor / proline dehydrogenase / delta 1-pyrroline-5-carboxylate dehydrogenase: CR44_06145.

[Reaction sequence 37]
1. UDP-glucose <=> UDP-glucuronate. UDP-glucose + H2O + 2 NAD+ <=> UDP-glucuronate + 2 NADH + 2 H+ (R00286, EC 1.1.1.22). Catalysed by UDPglucose 6-dehydrogenase: CR44_06835.
2. UDP-glucuronate <=> UDP-D-galacturonate (R01385, EC 5.1.3.6). Catalysed by UDP-glucuronate 4-epimerase: CR44_06875.

[Reaction sequence 38 (genes listed for only part of it)]
1. Acetyl-CoA + Oxaloacetate <=> Citrate. Reaction R00351 (CR44_00950), as in step 1 of reaction sequence 11.
2. Citrate <=> Isocitrate. Reaction R01325 (CR44_04965), as in step 2 of reaction sequence 11. Then: Reaction R01900 (CR44_04965), as in step 2 of reaction sequence 11. Alternatively: Reaction R01324 (CR44_04965), as in step 2 of reaction sequence 11.
3. Isocitrate <=> 2-Oxoglutarate. Reaction R01899 (CR44_04605), as in step 3 of reaction sequence 11. Then: Reaction R00268 (CR44_04605), as in step 3 of reaction sequence 11. Alternatively: Reaction R00267 (CR44_04605), as in step 3 of reaction sequence 11.
4. 2-Oxoglutarate + Enzyme N6-(lipoyl)lysine => [Dihydrolipoyllysine-residue succinyltransferase] S-succinyldihydrolipoyllysine. Reaction R00621 then R03316 or R01700. No gene is listed for this step.
5. [Dihydrolipoyllysine-residue succinyltransferase] S-succinyldihydrolipoyllysine => Succinyl-CoA + Enzyme N6-(dihydrolipoyl)lysine. Reaction R02570. No gene is listed for this step.
6. Enzyme N6-(dihydrolipoyl)lysine <=> Enzyme N6-(lipoyl)lysine. Reaction R07618. No gene is listed for this step.
Alternative to steps 4-5: 2-Oxoglutarate <=> Succinyl-CoA. 2 Reduced ferredoxin + Succinyl-CoA + CO2 + 2 H+ <=> 2 Oxidized ferredoxin + 2-Oxoglutarate + CoA (R01197, EC 1.2.7.11, 1.2.7.3). Catalysed by 2-oxoglutarate/2-oxoacid ferredoxin oxidoreductase subunit alpha: CR44_04580; 2-oxoglutarate/2-oxoacid ferredoxin oxidoreductase subunit beta: CR44_04575; 2-oxoglutarate ferredoxin oxidoreductase subunit delta: oorD (CR44_04585); 2-oxoglutarate ferredoxin oxidoreductase subunit gamma: oorC (CR44_04570).
7. Succinyl-CoA <=> Succinate. ATP + Succinate + CoA <=> ADP + Orthophosphate + Succinyl-CoA (R00405, EC 6.2.1.5). Catalysed by succinyl-CoA synthetase alpha subunit: CR44_04590; succinyl-CoA synthetase beta subunit: sucC (CR44_04595).
8. Succinate <=> Fumarate. Quinone + Succinate <=> Hydroquinone + Fumarate (R02164, EC 1.3.5.1). Catalysed by succinate dehydrogenase flavoprotein subunit: CR44_02135; succinate dehydrogenase iron-sulfur subunit: frdB (CR44_02130); succinate dehydrogenase subunit C: CR44_02140.
9. Fumarate <=> (S)-Malate. (S)-Malate <=> Fumarate + H2O (R01082, EC 4.2.1.2). Catalysed by fumarate hydratase, class II: fumC (CR44_04840).
10. (S)-Malate <=> Oxaloacetate. (S)-Malate + NAD+ <=> Oxaloacetate + NADH + H+ (R00342, EC 1.1.1.37). Catalysed by malate dehydrogenase: CR44_04600. Alternatively: (S)-Malate + Quinone <=> Oxaloacetate + Hydroquinone (R00361, EC 1.1.5.4). Catalysed by malate dehydrogenase (quinone): CR44_03210.

[Reaction sequence 39 (genes listed for only part of it)]
1. Acetyl-CoA <=> Pyruvate. 2 Reduced ferredoxin + Acetyl-CoA + CO2 + 2 H+ <=> 2 Oxidized ferredoxin + Pyruvate + CoA (R01196, EC 1.2.7.1, 1.2.7.11). Catalysed by 2-oxoglutarate/2-oxoacid ferredoxin oxidoreductase subunit alpha: CR44_04580; 2-oxoglutarate/2-oxoacid ferredoxin oxidoreductase subunit beta: CR44_04575; pyruvate-ferredoxin/flavodoxin oxidoreductase: CR44_02020. Alternatively: Pyruvate + CoA + Oxidized flavodoxin <=> Acetyl-CoA + CO2 + Reduced flavodoxin (R10866, EC 1.2.8.1). Catalysed by pyruvate-ferredoxin/flavodoxin oxidoreductase: CR44_02020.
2. Pyruvate <=> Phosphoenolpyruvate. Reaction R00199 or R00206. No gene is listed for this step.
3. Phosphoenolpyruvate <=> Oxaloacetate. Reaction R00345. No gene is listed for this step.
Alternative to steps 2-3: Pyruvate <=> Oxaloacetate. ATP + Pyruvate + HCO3- <=> ADP + Orthophosphate + Oxaloacetate (R00344, EC 6.4.1.1). Catalysed by pyruvate carboxylase subunit A: CR44_03395; pyruvate carboxylase subunit B: CR44_06405.
4. Oxaloacetate <=> (S)-Malate. Reaction R00342 (CR44_04600), as in step 10 of reaction sequence 38.
5. (S)-Malate <=> Fumarate. Reaction R01082 (fumC), as in step 9 of reaction sequence 38.
6. Fumarate <=> Succinate. Reaction R02164 (CR44_02135, frdB, CR44_02140), as in step 8 of reaction sequence 38.
7. Succinate <=> Succinyl-CoA. Reaction R00405 (CR44_04590, sucC), as in step 7 of reaction sequence 38.
8. Succinyl-CoA <=> 2-Oxoglutarate. Reaction R01197 (CR44_04580, CR44_04575, oorD, oorC), as in the alternative to steps 4-5 of reaction sequence 38.
9. 2-Oxoglutarate <=> Isocitrate. Reaction R00267 (CR44_04605), as in step 3 of reaction sequence 11.
10. Isocitrate <=> cis-Aconitate. Reaction R01900 (CR44_04965), as in step 2 of reaction sequence 11.
11. cis-Aconitate <=> Citrate. Reaction R01325 (CR44_04965), as in step 2 of reaction sequence 11.

Name of this pathway: Metabolic pathways - Campylobacter fetus subsp. testudinum pet-3
KEGG pathway cfp01100
